# Phosphatidylethanolamine Biosynthesis PE(20:3(8Z,11Z,14Z)/16:1(9Z)) (PW168620)

Organism: Rattus norvegicus
Category: Metabolic
Propagated by homology from PW016395

## Reactions among these elements
1. Ethanolamine + Adenosine triphosphate => O-Phosphoethanolamine + Adenosine diphosphate + Hydrogen Ion; catalysed by Choline/ethanolamine kinase (Chka)
2. CDP-ethanolamine + DG(20:3(8Z,11Z,14Z)/16:1(9Z)/0:0) => Cytidine monophosphate + PE(20:3(8Z,11Z,14Z)/16:1(9Z)); catalysed by Choline/ethanolaminephosphotransferase
3. PC(20:3(8Z,11Z,14Z)/16:1(9Z)) + L-Serine => Choline + PS(20:3(8Z,11Z,14Z)/16:1(9Z)); catalysed by Phosphatidylserine synthase
4. PS(20:3(8Z,11Z,14Z)/16:1(9Z)) => PE(20:3(8Z,11Z,14Z)/16:1(9Z)) + Carbon dioxide; catalysed by Phosphatidylserine decarboxylase

## Proteins
Choline/ethanolamine kinase; Choline-phosphate cytidylyltransferase B; PhosphatidylSerine SYnthase; Choline/EthanolaminePhosphoTransferase

## Genes in the diagram
Etnk2, Pcyt1b, Ptdss1, Pisd, Selenoi

## Metabolites
Adenosine diphosphate; Adenosine triphosphate; Carbon dioxide; CDP-ethanolamine; Choline; Cytidine monophosphate; Cytidine triphosphate; DG(20:3(8Z,11Z,14Z)/16:1(9Z)/0:0); Ethanolamine; Hydrogen Ion; L-Serine; O-Phosphoethanolamine; PC(20:3(8Z,11Z,14Z)/16:1(9Z)); PE(20:3(8Z,11Z,14Z)/16:1(9Z)); Phosphatidylcholine; PS(20:3(8Z,11Z,14Z)/16:1(9Z)); Pyrophosphate

## Summary
Phosphatidylethanolamines (PE) are a class of phospholipids that incorporate a phosphoric acid headgroup into a diacylglycerol backbone. They are the second most abundant phospholipid in eukaryotic cell membranes, and contrary to phosphatidylcholine, it is concentrated with phosphatidylserine in the cell membrane's inner leaflet. In Homo sapiens, there exist two phosphatidylethanolamine biosynthesis pathways. In the visualization, all enzymes that are dark green in colour are membrane-localized. The first pathway synthesizes phosphatidylethanolamine from ethanolamine via the Kennedy pathway. First, the cytosol-localized enzyme choline/ethanolamine kinase catalyzes the conversion of choline into phosphocholine. Second, choline-phosphate cytidylyltransferase, localized to the endoplasmic reticulum membrane, catalyzes the conversion of phosphocholine to CDP-choline. Last, choline/ethanolaminephosphotransferase catalyzes phosphatidylcholine biosynthesis from CDP-choline. It requires either magnesium or manganese ions as cofactors. Phosphatidylethanolamine is also synthesized from phosphatidylserine at the mitochondrial inner membrane by phosphatidylserine decarboxylase. Phosphatidylserine, itself, is synthesized using a base-exchange reaction with phosphatidylcholine. This reaction is catalyzed by phosphatidylserine synthase which is located in the endoplasmic reticulum membrane.